997873.77 (emmamglass/PATHGENN): Glutathione metabolism
Organism: Bacteroides caccae CL03T12C61
5 reactions and 13 genes.
The model file names no subsystems; reactions are grouped by the subsystem or pathway that their identifiers have in BiGG, VMH, KEGG or MetaCyc, so a group may be only a fragment of its pathway.
Identifiers like bcac:CGC64_18220 are KEGG genes, often of other species, which seem to stand in for this genome's matching genes.

1. Isocitrate Dehydrogenase (Nadp+), EC 1.1.1.42
   NADP + Isocitrate → NADPH + CO2 + 2-Oxoglutarate  (cytosol)
   Genes: bcac:CGC64_18220

2. Cytosol Aminopeptidase, EC 3.4.11.1, 3.4.11.2, 3.4.11.23
   R-S-Cysteinylglycine + H2O ⇌ R-S-Alanine + Glycine  (cytosol)
   Genes: bcac:CGC64_06875 or selt:BCS37_04265 or tid:Thein_1728 or nco:AAW31_09975 or cis:CINS_0484 or bcac:CGC64_16335

3. L-cysteinylglycine dipeptidase, EC 3.4.11.1, 3.4.11.2, 3.4.11.23
   Cys-Gly + H2O ⇌ Glycine + L-Cysteine  (cytosol)
   Genes: bcac:CGC64_06875 or selt:BCS37_04265 or tid:Thein_1728 or nco:AAW31_09975 or cis:CINS_0484 or bcac:CGC64_16335

4. GLUTATHIONE PEROXIDASE 6, EC 1.11.1.9
   H2O2 + 2 GSH → 2 H2O + Oxidized glutathione  (cytosol)
   Genes: hdn:Hden_1961 or apm:HIMB5_00006620 or pce:PECL_1143 or lpy:FIV34_09010 or bcac:CGC64_06635

5. Glutathione Reductase (Nadph), EC 1.6.4.2, 1.8.1.7
   NADPH + H+ + Oxidized glutathione ⇌ NADP + 2 GSH  (cytosol)
   Genes: llm:llmg_2331